Glycerophospholipid metabolism in Fusobacterium vincentii ChDC F8
Subsystem of 1307427.5 (emmamglass/PATHGENN), a genome-scale metabolic model of Fusobacterium vincentii ChDC F8. It holds 17 reactions and 19 genes.
The model file names no subsystems; reactions are grouped by the subsystem or pathway that their identifiers have in BiGG, VMH, KEGG or MetaCyc, so a group may be only a fragment of its pathway.
The model names genes by KEGG entries, such as fnt:HMPREF0405_00457. These are probably homologs, not this organism's own genes.

1. CTP:phosphatidate cytidyltransferase (rxn06043_c), EC 2.7.7.41
   CTP + 1,2-diacyl-sn-glycerol 3-phosphate <=> CDP-diacylglycerol + PPi  (cytosol)
   Genes: fnt:HMPREF0405_00457 or fnc:HMPREF0946_00768

2. CDPdiacylglycerol:sn-glycerol-3-phosphate 3-phosphatidyltransferase (rxn06045_c), EC 2.7.8.5
   Glycerol-3-phosphate + CDP-diacylglycerol <=> CMP + H+ + Phosphatidylglycerophosphate  (cytosol)
   Genes: fnc:HMPREF0946_01304 or fnc:HMPREF0946_00767

3. Phosphatidylglycerophosphate phosphohydrolase (rxn06080_c), EC 3.1.3.27
   Phosphatidylglycerophosphate + H2O <=> Phosphate + Phosphatidylglycerol  (cytosol)
   Genes: fnt:HMPREF0405_01760

4. cardiolipin synthase (rxn07267_c), EC 2.7.8.-
   2 Phosphatidylglycerol <=> Glycerol + Cardiolipin  (cytosol)
   Genes: fnc:HMPREF0946_00394

5. Phsophatidyl-L-serine carboxy-lyase (rxn06090_c), EC 4.1.1.65
   ps_BS + H+ <=> Phosphatidylethanolamine + CO2  (cytosol)
   Genes: lbi:LEPBI_I2554 or lbl:LBL_1850 or fnt:HMPREF0405_00391

6. S-adenosylmethionine:diacylglycerylhomoserine N-methyltransferase (diacylglyceryl-N,N,N-trimethylhomoserine-forming) (rxn15943_c)
   DGHS + 3 S-Adenosyl-L-methionine <=> DGTS + 3 S-Adenosyl-homocysteine + 3 H+  (cytosol)
   Genes: oan:Oant_1727

7. L-2-Lysophosphatidylethanolamine aldehydohydrolase (rxn02450_c), EC 3.1.1.5
   L-1-Lysophosphatidylethanolamine + H2O <=> Carboxylic acid + H+ + Glycerophosphoethanolamine  (cytosol)
   Genes: gai:IMCC3135_25225

8. 1-Acyl-sn-glycero-3-phosphoethanolamine aldehydohydrolase (rxn06375_c), EC 3.1.1.5
   L-2-Lysophosphatidylethanolamine + H2O <=> Carboxylic acid + H+ + Glycerophosphoethanolamine  (cytosol)
   Genes: gai:IMCC3135_25225

9. 2-Lysophosphatidylcholine Acylhydrolase (rxn15666_c), EC 3.1.1.5
   2-Lysolecithin + H2O <=> Carboxylic acid + H+ + Glycerophosphocholine  (cytosol)
   Genes: gai:IMCC3135_25225

10. Sn-Glycero-3-Phosphocholine Glycerophosphohydrolase (rxn33398_c), EC 3.1.4.2, 3.1.4.46
   Glycerophosphocholine + H2O => Choline + H+ + Glycerol-3-phosphate  (cytosol)
   Genes: fnc:HMPREF0946_02048 or fnc:HMPREF0946_01753 or fnc:HMPREF0946_01633

11. 1.1.1.8-RXN (rxn37873_c), EC 1.1.1.94
   NAD + Glycerol-3-phosphate <=> NADH + H+ + Glycerone-phosphate  (cytosol)
   Genes: fnc:HMPREF0946_00379

12. Glycerol-3-Phosphate Dehydrogenase (Nad(P)+)-(Nadp) (rxn31786_c), EC 1.1.1.94
   NADP + Glycerol-3-phosphate <=> NADPH + H+ + Glycerone-phosphate  (cytosol)
   Genes: fnc:HMPREF0946_00379

13. RXN-6841 (rxn28327_c), EC 1.1.5.3, 1.1.99.5
   FAD + Glycerol-3-phosphate <=> Glycerone-phosphate + FADH2  (cytosol)
   Genes: fnc:HMPREF0946_01501

14. Glycerol-3-Phosphate Oxidase (rxn35164_c), EC 1.1.3.21
   H2O2 + Glycerone-phosphate => O2 + Glycerol-3-phosphate  (cytosol)

15. 2-Acyl-sn-glycero-3-phosphocholine acylhydrolase (rxn15365_c), EC 3.1.1.5
   3-Lysolecithin + H2O <=> H+ + Glycerophosphocholine + Fatty acid  (cytosol)
   Genes: gai:IMCC3135_25225

16. Glycerophosphodiester phosphodiesterase (Glycerophosphoethanolamine) (rxn29959_c), EC 3.1.4.2, 3.1.4.46
   Glycerophosphoethanolamine + H2O => H+ + Glycerol-3-phosphate + Aminoethanol  (cytosol)
   Genes: fnc:HMPREF0946_02048 or fnc:HMPREF0946_01753 or fnc:HMPREF0946_01633

17. Ethanolamine Ammonia-Lyase (Acetaldehyde-Forming) (rxn00539_c), EC 4.3.1.7
   Aminoethanol => Acetaldehyde + NH3  (cytosol)
   Genes: fnc:HMPREF0946_01804 or fnc:HMPREF0946_01803 or fnc:HMPREF0946_01802